CoA synthesis in an organism or community that the file does not name
Subsystem of Oleispira_sp_MAG_03_testmultiplegenomes (TheMEMOLab/SalmonMicrobialGenomeAtlas_SMGA), a genome-scale metabolic model of an organism or community that the file does not name. It holds 10 reactions and 7 genes.

- apoprotein + CoA -> acyl carrier protein + H+ + adenosine 3,5-bismonophosphate(4-) in the cytosol. acyl-carrier protein synthase (EC 2.7.8.7), encoded by Oleispira_sp._MAG_03__testmultiplegenomes.RAST.CDS.2883.
- 3-methyl-2-oxobutanoate + H2O + 5,10-Methylenetetrahydrofolate -> 2-Dehydropantoate + 5,6,7,8-Tetrahydrofolate in the cytosol. 3-methyl-2-oxobutanoate hydroxymethyltransferase (EC 2.1.2.11), encoded by Oleispira_sp._MAG_03__testmultiplegenomes.RAST.CDS.1702.
- 2-Dehydropantoate + H+ + NADPH <-> NADP+ + (R)-Pantoate in the cytosol. 2 dehydropantoate 2 reductase, encoded by Oleispira_sp._MAG_03__testmultiplegenomes.RAST.CDS.2249.
- beta-alanine + ATP + (R)-Pantoate -> AMP + H+ + (R)-Pantothenate + Diphosphate in the cytosol. pantothenate synthase (EC 6.3.2.1), encoded by Oleispira_sp._MAG_03__testmultiplegenomes.RAST.CDS.1701.
- ATP + (R)-Pantothenate -> D-4-Phosphopantothenate + ADP + H+ in the cytosol. Pantothenate Kinase (EC 2.7.1.33), no gene assigned.
- D-4-Phosphopantothenate + ATP + L-cysteine -> N-((R)-4-Phosphopantothenoyl)-L-cysteine + AMP + H+ + Diphosphate in the cytosol. Phosphopantothenate-Cysteine Ligase (EC 6.3.2, 6.3.2.5), encoded by Oleispira_sp._MAG_03__testmultiplegenomes.RAST.CDS.2723.
- N-((R)-4-Phosphopantothenoyl)-L-cysteine + H+ -> CO2 + Pantetheine 4-phosphate in the cytosol. Phosphopantothenoylcysteine Decarboxylase (EC 4.1.1.36), encoded by Oleispira_sp._MAG_03__testmultiplegenomes.RAST.CDS.2723.
- ATP + H+ + Pantetheine 4-phosphate -> Dephospho-CoA + Diphosphate in the cytosol. Phosphopantetheine Adenylyltransferase (Ec 2.7.7.3), encoded by Oleispira_sp._MAG_03__testmultiplegenomes.RAST.CDS.2713.
- ATP + Dephospho-CoA -> ADP + CoA + H+ in the cytosol. Dephospho Coenzyme A Kinase (EC 2.7.1.24), encoded by Oleispira_sp._MAG_03__testmultiplegenomes.RAST.CDS.2389.
- D-4-Phosphopantothenate + CTP + L-cysteine -> N-((R)-4-Phosphopantothenoyl)-L-cysteine + CMP + H+ + Diphosphate in the cytosol. (R)-4-Phosphopantothenate:L-Cysteine Ligase Ec:6.3.2.5, encoded by Oleispira_sp._MAG_03__testmultiplegenomes.RAST.CDS.2723.